Cardiolipin Biosynthesis CL(a-13:0/19:0/23:0/24:0) (SMP0327889)

Organism: Mus musculus
Category: Metabolite Pathway / Metabolic

Summary:
Cardiolipin (CL) is an important component of the inner mitochondrial membrane where it constitutes about 20% of the total lipid composition. It is essential for the optimal function of numerous enzymes that are involved in mitochondrial energy metabolism (Wikipedia). Cardiolipin biosynthesis occurs mainly in the mitochondria, but there also exists an alternative synthesis route for CDP-diacylglycerol that takes place in the endoplasmic reticulum. This second route may supplement this pathway. All membrane-localized enzymes are coloured dark green in the image. First, dihydroxyacetone phosphate (or glycerone phosphate) from glycolysis is used by the cytosolic enzyme glycerol-3-phosphate dehydrogenase [NAD(+)] to synthesize sn-glycerol 3-phosphate. Second, the mitochondrial outer membrane enzyme glycerol-3-phosphate acyltransferase esterifies an acyl-group to the sn-1 position of sn-glycerol 3-phosphate to form 1-acyl-sn-glycerol 3-phosphate (lysophosphatidic acid or LPA). Third, the enzyme 1-acyl-sn-glycerol-3-phosphate acyltransferase converts LPA into phosphatidic acid (PA or 1,2-diacyl-sn-glycerol 3-phosphate) by esterifying an acyl-group to the sn-2 position of the glycerol backbone. PA is then transferred to the inner mitochondrial membrane to continue cardiolipin synthesis. Fourth, magnesium-dependent phosphatidate cytidylyltransferase catalyzes the conversion of PA into CDP-diacylglycerol. Fifth, CDP-diacylglycerol--glycerol-3-phosphate 3-phosphatidyltransferase synthesizes phosphatidylglycerophosphate (PGP). Sixth, phosphatidylglycerophosphatase and protein-tyrosine phosphatase dephosphorylates PGP to form phosphatidylglycerol (PG). Last, cardiolipin synthase catalyzes the synthesis of cardiolipin by transferring a phosphatidyl group from a second CDP-diacylglycerol to PG. It requires a divalent metal cation cofactor.

Reactions among these elements:
1. Dihydroxyacetone phosphate + NADH => Glycerol 3-phosphate + NAD; catalysed by Glycerol-3-phosphate dehydrogenase [NAD(+)], cytoplasmic (Gpd1)
2. Anteisotridecanoyl-CoA + Glycerol 3-phosphate => Coenzyme A + LysoPA(a-13:0/0:0); catalysed by Glycerol-3-phosphate acyltransferase

Proteins:
Glycerol-3-phosphate dehydrogenase [NAD(+)], cytoplasmic (Gpd1, P13707); Glycerol-3-phosphate dehydrogenase [NAD(+)], cytoplasmic (Gpd1, Q5DTS5); 1-Acyl-sn-glycerol-3-phosphate acyltransferase epsilon (Agpat5, Q9D1E8); 1-acyl-sn-glycerol-3-phosphate acyltransferase epsilon (Agpat5, Q8CGN6); Phosphatidate cytidylyltransferase 2 (Cds2, Q99L43); Phosphatidate cytidylyltransferase 2 (Cds2, Q6NSU1); CDP-diacylglycerol--glycerol-3-phosphate 3-phosphatidyltransferase, mitochondrial (Pgs1, Q8BHF7); CDP-diacylglycerol--glycerol-3-phosphate 3-phosphatidyltransferase, mitochondrial (Pgs1, Q8R4R7); Phosphatidylglycerophosphatase and protein-tyrosine phosphatase 1 (Ptpmt1, Q66GT5); Phosphatidylglycerophosphatase and protein-tyrosine phosphatase 1 (Ptpmt1, Q9D622); Glycerol-3-phosphate acyltransferase; Cardiolipin synthase

Genes in the diagram:
Gpam, Crls1

Metabolites:
Anteisotridecanoyl-CoA; Coenzyme A; Cytidine monophosphate; Cytidine triphosphate; Dihydroxyacetone phosphate; Glycerol 3-phosphate; Hydrogen Ion; LysoPA(a-13:0/0:0); NAD; NADH; Nonadecanoyl-CoA; PG(16:0/16:0); Phosphate; Pyrophosphate; Water

References:
PMID 3027100, PMID 3755721, PMID 3015943, PMID 1721057, PMID 16682971, PMID 16141072